A KEGG organism pathway
Organism: Rhodococcus opacus B4 (Prokaryotes > Bacteria > Actinomycetota > Rhodococcus)
Projected from a reference pathway through KEGG orthologs, so not all of it need apply to this organism.

## Reaction sequence 1
1. UDP => dUDP. dUDP + Thioredoxin disulfide + H2O <=> Thioredoxin + UDP (R02018, EC 1.17.4.1). Catalysed by ribonucleoside-diphosphate reductase alpha chain: nrdE (ROP_64940); ribonucleoside-diphosphate reductase beta chain: nrdF (ROP_64950), ROP_62760, ROP_pROB01-04060.
2. dUDP <=> dUTP. ATP + dUDP <=> ADP + dUTP (R02331, EC 2.7.4.6). Catalysed by nucleoside-diphosphate kinase: ndk (ROP_10370).
3. dUTP => dUMP. dUTP + H2O <=> dUMP + Diphosphate (R02100, EC 3.6.1.23). Catalysed by dUTP diphosphatase: dut (ROP_68140).
4. dUMP => dTMP. dUMP + 5,10-Methylenetetrahydrofolate <=> Dihydrofolate + dTMP (R02101, EC 2.1.1.45). Catalysed by thymidylate synthase: thyA (ROP_19620). Alternatively: 5,10-Methylenetetrahydrofolate + dUMP + NADPH + H+ <=> Tetrahydrofolate + dTMP + NADP+ (R06613, EC 2.1.1.148). Catalysed by thymidylate synthase (FAD): thyX (ROP_67320).
5. dTMP => dTDP. ATP + dTMP <=> ADP + dTDP (R02094, EC 2.7.4.9). Catalysed by dTMP kinase: tmk (ROP_63840).
6. dTDP <=> dTTP. ATP + dTDP <=> ADP + dTTP (R02093, EC 2.7.4.6). Catalysed by nucleoside-diphosphate kinase: ndk.

## Reaction sequence 2
1. UMP <=> UDP. ATP + UMP <=> ADP + UDP (R00158, EC 2.7.4.22). Catalysed by uridylate kinase: pyrH (ROP_66140).
2. UDP <=> UTP. ATP + UDP <=> ADP + UTP (R00156, EC 2.7.4.6). Catalysed by nucleoside-diphosphate kinase: ndk.
3. UTP => CTP. ATP + UTP + Ammonia <=> ADP + Orthophosphate + CTP (R00571, EC 6.3.4.2). Catalysed by CTP synthase: pyrG (ROP_06640). Alternatively: ATP + UTP + L-Glutamine + H2O <=> ADP + Orthophosphate + CTP + L-Glutamate (R00573, EC 6.3.4.2). Catalysed by CTP synthase: pyrG.
4. CTP <=> CDP. ATP + CDP <=> ADP + CTP (R00570, EC 2.7.4.6). Catalysed by nucleoside-diphosphate kinase: ndk.

## Reaction sequence 3
1. ADP => dADP. dADP + Thioredoxin disulfide + H2O <=> Thioredoxin + ADP (R02017, EC 1.17.4.1). Catalysed by ribonucleoside-diphosphate reductase alpha chain: nrdE; ribonucleoside-diphosphate reductase beta chain: nrdF, ROP_62760, ROP_pROB01-04060.
2. dADP => dATP. ATP + dADP <=> ADP + dATP (R01137, EC 2.7.4.6). Catalysed by nucleoside-diphosphate kinase: ndk.
3. New starting compound: GDP => dGDP. dGDP + Thioredoxin disulfide + H2O <=> GDP + Thioredoxin (R02019, EC 1.17.4.1). Catalysed by ribonucleoside-diphosphate reductase alpha chain: nrdE; ribonucleoside-diphosphate reductase beta chain: nrdF, ROP_62760, ROP_pROB01-04060.
4. dGDP => dGTP. ATP + dGDP <=> ADP + dGTP (R01857, EC 2.7.4.6). Catalysed by nucleoside-diphosphate kinase: ndk.
5. New starting compound: CDP => dCDP. dCDP + Thioredoxin disulfide + H2O <=> Thioredoxin + CDP (R02024, EC 1.17.4.1). Catalysed by ribonucleoside-diphosphate reductase alpha chain: nrdE; ribonucleoside-diphosphate reductase beta chain: nrdF, ROP_62760, ROP_pROB01-04060.
6. dCDP <=> dCTP. ATP + dCDP <=> ADP + dCTP (R02326, EC 2.7.4.6). Catalysed by nucleoside-diphosphate kinase: ndk.
7. New starting compound: UDP => dUDP. Reaction R02018 (nrdE, nrdF, ROP_62760, ROP_pROB01-04060), as in step 1 of reaction sequence 1.
8. dUDP <=> dUTP. Reaction R02331 (ndk), as in step 2 of reaction sequence 1.

## Reaction sequence 4
1. L-Glutamine => Carbamoyl phosphate. 2 ATP + L-Glutamine + HCO3- + H2O <=> 2 ADP + Orthophosphate + L-Glutamate + Carbamoyl phosphate (R00575, EC 6.3.5.5). Catalysed by carbamoyl-phosphate synthase large subunit: carB (ROP_69330); carbamoyl-phosphate synthase small subunit: carA (ROP_69320).
2. Carbamoyl phosphate => N-Carbamoyl-L-aspartate. Carbamoyl phosphate + L-Aspartate <=> Orthophosphate + N-Carbamoyl-L-aspartate (R01397, EC 2.1.3.2). Catalysed by aspartate carbamoyltransferase catalytic subunit: pyrB (ROP_69290).
3. N-Carbamoyl-L-aspartate <=> (S)-Dihydroorotate. (S)-Dihydroorotate + H2O <=> N-Carbamoyl-L-aspartate (R01993, EC 3.5.2.3). Catalysed by dihydroorotase: pyrC (ROP_69300).
4. (S)-Dihydroorotate <=> Orotate. (S)-Dihydroorotate + Quinone <=> Orotate + Hydroquinone (R01868, EC 1.3.5.2). Catalysed by dihydroorotate dehydrogenase: pyrD (ROP_06260).
5. Orotate + 5-Phospho-alpha-D-ribose 1-diphosphate <=> Orotidine 5'-phosphate. Orotidine 5'-phosphate + Diphosphate <=> Orotate + 5-Phospho-alpha-D-ribose 1-diphosphate (R01870, EC 2.4.2.10). Catalysed by orotate phosphoribosyltransferase: pyrE (ROP_55920).
6. Orotidine 5'-phosphate => UMP. Orotidine 5'-phosphate <=> UMP + CO2 (R00965, EC 4.1.1.23). Catalysed by orotidine-5'-phosphate decarboxylase: pyrF (ROP_69340).

## Further reactions
  3-Ureidopropionate => beta-Alanine. 3-Ureidopropionate + H2O <=> beta-Alanine + CO2 + Ammonia (R00905, EC 3.5.1.6). Catalysed by beta-ureidopropionase / N-carbamoyl-L-amino-acid hydrolase: ROP_25390.
  (R)-3-Ureidoisobutyrate => (R)-3-Amino-2-methylpropanoate. (R)-3-Ureidoisobutyrate + H2O <=> (R)-3-Amino-2-methylpropanoate + CO2 + Ammonia (R04666, EC 3.5.1.6). Catalysed by beta-ureidopropionase / N-carbamoyl-L-amino-acid hydrolase: ROP_25390.
  Uracil => (Z)-3-Ureidoacrylate peracid. Uracil + Reduced FMN + Oxygen <=> (Z)-3-Ureidoacrylate peracid + FMN (R09936, EC 1.14.99.46). Catalysed by flavin reductase: ROP_14560.
  3-Oxopropanoate => 3-Hydroxypropanoate. 3-Hydroxypropanoate + NADP+ <=> 3-Oxopropanoate + NADPH + H+ (R09289, EC 1.1.1.-). Catalysed by 3-hydroxypropanoate dehydrogenase: ROP_36530.
  Uracil => UMP. UMP + Diphosphate <=> Uracil + 5-Phospho-alpha-D-ribose 1-diphosphate (R00966, EC 2.4.2.9). Catalysed by uracil phosphoribosyltransferase: upp (ROP_03870), upp (ROP_63160); pyrimidine operon attenuation protein / uracil phosphoribosyltransferase: pyrR (ROP_69280).
  UMP => Uridine. UMP + H2O <=> Uridine + Orthophosphate (R00963, EC 3.1.3.5). Catalysed by 5'-nucleotidase: nagD (ROP_19480).
  Barbiturate <=> 3-Oxo-3-ureidopropanoate. Barbiturate + H2O <=> 3-Oxo-3-ureidopropanoate (R02139, EC 3.5.2.1). Catalysed by barbiturase: bar (ROP_27990).
  3-Oxo-3-ureidopropanoate => Urea + Malonate. 3-Oxo-3-ureidopropanoate + H2O <=> Malonate + Urea (R07629, EC 3.5.1.95). Catalysed by ureidomalonase: ROP_27980.
  5-Methylbarbiturate <=> 3-Oxo-3-ureidoisobutyrate. 5-Methylbarbiturate + H2O <=> 3-Oxo-3-ureidoisobutyrate (R10777, EC 3.5.2.1). Catalysed by barbiturase: bar.
  3-Oxo-3-ureidoisobutyrate => Urea + Methylmalonate. 3-Oxo-3-ureidoisobutyrate + H2O <=> Methylmalonate + Urea (R10778, EC 3.5.1.95). Catalysed by ureidomalonase: ROP_27980.
  dUMP => dUDP. ATP + dUMP <=> ADP + dUDP (R02098, EC 2.7.4.9). Catalysed by dTMP kinase: tmk.
  dUMP => Deoxyuridine. dUMP + H2O <=> Deoxyuridine + Orthophosphate (R02102, EC 3.1.3.5). Catalysed by 5'-nucleotidase: nagD.
  Deoxyuridine <=> Uracil. Deoxyuridine + Orthophosphate <=> Uracil + 2-Deoxy-D-ribose 1-phosphate (R02484, EC 2.4.2.4). Catalysed by thymidine phosphorylase: pdp (ROP_63090).
  dTMP => Thymidine. dTMP + H2O <=> Thymidine + Orthophosphate (R01569, EC 3.1.3.5). Catalysed by 5'-nucleotidase: nagD.
  Thymidine <=> Thymine + 2-Deoxy-D-ribose 1-phosphate. Thymidine + Orthophosphate <=> Thymine + 2-Deoxy-D-ribose 1-phosphate (R01570, EC 2.4.2.4). Catalysed by thymidine phosphorylase: pdp.
  dTTP => dTMP. dTTP + H2O <=> dTMP + Diphosphate (R11323, EC 3.6.1.9, 3.6.1.-). Catalysed by nucleoside triphosphate diphosphatase: ROP_58250; nucleoside triphosphate pyrophosphatase: ROP_63540.
  UTP => UMP. UTP + H2O <=> UMP + Diphosphate (R00662, EC 3.6.1.9, 3.6.1.-). Catalysed by nucleoside triphosphate diphosphatase: ROP_58250; nucleoside triphosphate pyrophosphatase: ROP_63540.
  CTP => CMP. CTP + H2O <=> CMP + Diphosphate (R00515, EC 3.6.1.9, 3.6.1.-). Catalysed by nucleoside triphosphate diphosphatase: ROP_58250; nucleoside triphosphate pyrophosphatase: ROP_63540.
  Cytosine => Uracil. Cytosine + H2O <=> Uracil + Ammonia (R00974, EC 3.5.4.1). Catalysed by cytosine/creatinine deaminase: ROP_52050.
  CMP => Cytidine. CMP + H2O <=> Cytidine + Orthophosphate (R00511, EC 3.1.3.5). Catalysed by 5'-nucleotidase: nagD.
  CMP <=> CDP. ATP + CMP <=> ADP + CDP (R00512, EC 2.7.4.25). Catalysed by CMP/dCMP kinase: cmk (ROP_06580).
  dCMP => Deoxycytidine. dCMP + H2O <=> Deoxycytidine + Orthophosphate (R01664, EC 3.1.3.5). Catalysed by 5'-nucleotidase: nagD.
  dCMP <=> dCDP. ATP + dCMP <=> ADP + dCDP (R01665, EC 2.7.4.25). Catalysed by CMP/dCMP kinase: cmk.
  2'-Deoxy-5-hydroxymethylcytidine-5'-diphosphate => 2'-Deoxy-5-hydroxymethylcytidine-5'-triphosphate. 2'-Deoxy-5-hydroxymethylcytidine-5'-diphosphate + ATP <=> 2'-Deoxy-5-hydroxymethylcytidine-5'-triphosphate + ADP (R00139, EC 2.7.4.6). Catalysed by nucleoside-diphosphate kinase: ndk.
  Deoxycytidine => Deoxyuridine. Deoxycytidine + H2O <=> Deoxyuridine + Ammonia (R02485, EC 3.5.4.5). Catalysed by cytidine deaminase: cdd (ROP_63080).
  dCTP => dUTP. dCTP + H2O <=> dUTP + Ammonia (R02325, EC 3.5.4.13). Catalysed by dCTP deaminase: dcd (ROP_54420).
  Cytidine => Uridine. Cytidine + H2O <=> Uridine + Ammonia (R01878, EC 3.5.4.5). Catalysed by cytidine deaminase: cdd.
  5-Methylcytosine => Thymine. 5-Methylcytosine + H2O <=> Thymine + Ammonia (R01411, EC 3.5.4.1). Catalysed by cytosine/creatinine deaminase: ROP_52050.

Name of this pathway: Pyrimidine metabolism - Rhodococcus opacus B4
KEGG pathway rop00240
Class: Metabolism > Nucleotide metabolism

## Modules complete in this genome
  Pyrimidine ribonucleotide biosynthesis, UMP => UDP/UTP,CDP/CTP (M00052)
  Deoxyribonucleotide biosynthesis, ADP/GDP/CDP/UDP => dATP/dGTP/dCTP/dUTP (M00053)
  Pyrimidine deoxyribonucleotide biosynthesis, UDP => dTTP (M00938)
